# Biosynthesis of amino acids - Gelria sp. Kuro-4
KEGG pathway gek01230
Organism: Gelria sp. Kuro-4 (Prokaryotes > Bacteria > Clostridia > Gelria)
The steps and any description are KEGG's general ones. This genome's genes are matched to them by orthology.
Only part of this genome's gene assignments is listed here.
Class: Pathway map

This map presents a modular architecture of the biosynthesis pathways of twenty amino acids, which may be viewed as consisting of the core part and its extensions. The core part is the KEGG module for conversion of three-carbon compounds from glyceraldehyde-3P to pyruvate, together with the pathways around serine and glycine. This KEGG module is the most conserved one in the KEGG MODULE database and is found in almost all the completely sequenced genomes. The extensions are the pathways containing the reaction modules RM001, RM033, RM032, and RM002 for biosynthesis of branched-chain amino acids (left) and basic amino acids (bottom), and the pathways for biosynthesis of histidine and aromatic amino acids (top right). It is interesting to note that the so-called essential amino acids that cannot be synthesized in human and other organisms generally appear in these extensions. Furthermore, the bottom extension of basic amino acids appears to be most divergent containing multiple pathways for lysine biosynthesis and multiple gene sets for arginine biosynthesis.

Lysine biosynthesis, DAP aminotransferase pathway, aspartate => lysine (module M00527, complete in this genome):
(1) L-Aspartate => 4-Phospho-L-aspartate. ATP + L-Aspartate <=> ADP + 4-Phospho-L-aspartate (R00480, EC 2.7.2.4). Catalysed by aspartate kinase: kuro4_17610.
(2) 4-Phospho-L-aspartate => L-Aspartate 4-semialdehyde. L-Aspartate 4-semialdehyde + Orthophosphate + NADP+ <=> 4-Phospho-L-aspartate + NADPH + H+ (R02291, EC 1.2.1.11). Catalysed by aspartate-semialdehyde dehydrogenase: asd (kuro4_17600).
(3) L-Aspartate 4-semialdehyde => (2S,4S)-4-Hydroxy-2,3,4,5-tetrahydrodipicolinate. L-Aspartate 4-semialdehyde + Pyruvate <=> (2S,4S)-4-Hydroxy-2,3,4,5-tetrahydrodipicolinate + H2O (R10147, EC 4.3.3.7). Catalysed by 4-hydroxy-tetrahydrodipicolinate synthase: dapA (kuro4_17620).
(4) (2S,4S)-4-Hydroxy-2,3,4,5-tetrahydrodipicolinate => 2,3,4,5-Tetrahydrodipicolinate. 2,3,4,5-Tetrahydrodipicolinate + NAD+ + H2O <=> (2S,4S)-4-Hydroxy-2,3,4,5-tetrahydrodipicolinate + NADH + H+ (R04198, EC 1.17.1.8). Catalysed by 4-hydroxy-tetrahydrodipicolinate reductase: dapB (kuro4_17590). Alternatively: 2,3,4,5-Tetrahydrodipicolinate + NADP+ + H2O <=> (2S,4S)-4-Hydroxy-2,3,4,5-tetrahydrodipicolinate + NADPH + H+ (R04199, EC 1.17.1.8). Catalysed by 4-hydroxy-tetrahydrodipicolinate reductase: dapB.
(5) 2,3,4,5-Tetrahydrodipicolinate => LL-2,6-Diaminoheptanedioate. LL-2,6-Diaminoheptanedioate + 2-Oxoglutarate <=> 2,3,4,5-Tetrahydrodipicolinate + L-Glutamate + H2O (R07613, EC 2.6.1.83). Catalysed by LL-diaminopimelate aminotransferase: kuro4_05200, dapL (kuro4_15090).
(6) LL-2,6-Diaminoheptanedioate <=> meso-2,6-Diaminoheptanedioate (R02735, EC 5.1.1.7). Catalysed by diaminopimelate epimerase: dapF (kuro4_15080).
(7) meso-2,6-Diaminoheptanedioate => L-Lysine. meso-2,6-Diaminoheptanedioate <=> L-Lysine + CO2 (R00451, EC 4.1.1.20). Catalysed by diaminopimelate decarboxylase: lysA (kuro4_20730).

Histidine biosynthesis, PRPP => histidine (module M00026, complete in this genome):
(1) 5-Phospho-alpha-D-ribose 1-diphosphate => 1-(5-Phospho-D-ribosyl)-ATP. 1-(5-Phospho-D-ribosyl)-ATP + Diphosphate <=> ATP + 5-Phospho-alpha-D-ribose 1-diphosphate (R01071, EC 2.4.2.17). Catalysed by ATP phosphoribosyltransferase: hisG (kuro4_22070); ATP phosphoribosyltransferase regulatory subunit: hisZ (kuro4_22080).
(2) 1-(5-Phospho-D-ribosyl)-ATP => Phosphoribosyl-AMP. 1-(5-Phospho-D-ribosyl)-ATP + H2O <=> Phosphoribosyl-AMP + Diphosphate (R04035, EC 3.6.1.31). Catalysed by phosphoribosyl-AMP cyclohydrolase / phosphoribosyl-ATP pyrophosphohydrolase: hisI (kuro4_22010).
(3) Phosphoribosyl-AMP => 5-(5-Phospho-D-ribosylaminoformimino)-1-(5-phosphoribosyl)-imidazole-4-carboxamide. Phosphoribosyl-AMP + H2O <=> 5-(5-Phospho-D-ribosylaminoformimino)-1-(5-phosphoribosyl)-imidazole-4-carboxamide (R04037, EC 3.5.4.19). Catalysed by phosphoribosyl-AMP cyclohydrolase / phosphoribosyl-ATP pyrophosphohydrolase: hisI.
(4) 5-(5-Phospho-D-ribosylaminoformimino)-1-(5-phosphoribosyl)-imidazole-4-carboxamide <=> N-(5'-Phospho-D-1'-ribulosylformimino)-5-amino-1-(5''-phospho-D-ribosyl)-4-imidazolecarboxamide (R04640, EC 5.3.1.16). Catalysed by phosphoribosylformimino-5-aminoimidazole carboxamide ribotide isomerase: hisA (kuro4_22030).
(5) N-(5'-Phospho-D-1'-ribulosylformimino)-5-amino-1-(5''-phospho-D-ribosyl)-4-imidazolecarboxamide => D-erythro-1-(Imidazol-4-yl)glycerol 3-phosphate. N-(5'-Phospho-D-1'-ribulosylformimino)-5-amino-1-(5''-phospho-D-ribosyl)-4-imidazolecarboxamide + L-Glutamine <=> D-erythro-1-(Imidazol-4-yl)glycerol 3-phosphate + 1-(5'-Phosphoribosyl)-5-amino-4-imidazolecarboxamide + L-Glutamate (R04558, EC 4.3.2.10). Catalysed by imidazole glycerol-phosphate synthase subunit HisF: hisF (kuro4_22020); imidazole glycerol-phosphate synthase subunit HisH: hisH (kuro4_22040).
(6) D-erythro-1-(Imidazol-4-yl)glycerol 3-phosphate => 3-(Imidazol-4-yl)-2-oxopropyl phosphate. D-erythro-1-(Imidazol-4-yl)glycerol 3-phosphate <=> 3-(Imidazol-4-yl)-2-oxopropyl phosphate + H2O (R03457, EC 4.2.1.19). Catalysed by imidazoleglycerol-phosphate dehydratase: hisB (kuro4_22050).
(7) 3-(Imidazol-4-yl)-2-oxopropyl phosphate => L-Histidinol phosphate. L-Histidinol phosphate + 2-Oxoglutarate <=> 3-(Imidazol-4-yl)-2-oxopropyl phosphate + L-Glutamate (R03243, EC 2.6.1.9). Catalysed by histidinol-phosphate aminotransferase: hisC (kuro4_11980), kuro4_14790.
(8) L-Histidinol phosphate => L-Histidinol. L-Histidinol phosphate + H2O <=> L-Histidinol + Orthophosphate (R03013, EC 3.1.3.15). Catalysed by histidinol-phosphatase (PHP family): kuro4_14510.
(9) L-Histidinol => L-Histidinal. L-Histidinol + NAD+ <=> L-Histidinal + NADH + H+ (R03012, EC 1.1.1.23). Catalysed by histidinol dehydrogenase: hisD (kuro4_22060).
(10) L-Histidinal => L-Histidine. L-Histidinal + H2O + NAD+ <=> L-Histidine + NADH + H+ (R01163, EC 1.1.1.23). Catalysed by histidinol dehydrogenase: hisD.

Shikimate pathway, phosphoenolpyruvate + erythrose-4P => chorismate (module M00022, complete in this genome):
(1) Phosphoenolpyruvate + D-Erythrose 4-phosphate => 2-Dehydro-3-deoxy-D-arabino-heptonate 7-phosphate. Phosphoenolpyruvate + D-Erythrose 4-phosphate + H2O <=> 2-Dehydro-3-deoxy-D-arabino-heptonate 7-phosphate + Orthophosphate (R01826, EC 2.5.1.54). Catalysed by 3-deoxy-7-phosphoheptulonate synthase: aroG-2 (kuro4_24630).
(2) 2-Dehydro-3-deoxy-D-arabino-heptonate 7-phosphate => 3-Dehydroquinate. 2-Dehydro-3-deoxy-D-arabino-heptonate 7-phosphate <=> 3-Dehydroquinate + Orthophosphate (R03083, EC 4.2.3.4). Catalysed by 3-dehydroquinate synthase: aroB (kuro4_24660).
(3) 3-Dehydroquinate => 3-Dehydroshikimate. 3-Dehydroquinate <=> 3-Dehydroshikimate + H2O (R03084, EC 4.2.1.10). Catalysed by 3-dehydroquinate dehydratase II: aroQ (kuro4_19090).
(4) 3-Dehydroshikimate => Shikimate. Shikimate + NADP+ <=> 3-Dehydroshikimate + NADPH + H+ (R02413, EC 1.1.1.25). Catalysed by shikimate dehydrogenase: aroE (kuro4_13990).
(5) Shikimate => Shikimate 3-phosphate. ATP + Shikimate <=> ADP + Shikimate 3-phosphate (R02412, EC 2.7.1.71). Catalysed by shikimate kinase: aroK (kuro4_19120).
(6) Shikimate 3-phosphate => 5-O-(1-Carboxyvinyl)-3-phosphoshikimate. Phosphoenolpyruvate + Shikimate 3-phosphate <=> Orthophosphate + 5-O-(1-Carboxyvinyl)-3-phosphoshikimate (R03460, EC 2.5.1.19). Catalysed by 3-phosphoshikimate 1-carboxyvinyltransferase: aroA (kuro4_24670).
(7) 5-O-(1-Carboxyvinyl)-3-phosphoshikimate => Chorismate. 5-O-(1-Carboxyvinyl)-3-phosphoshikimate <=> Chorismate + Orthophosphate (R01714, EC 4.2.3.5). Catalysed by chorismate synthase: aroC (kuro4_24650).

Glycolysis, core module involving three-carbon compounds (module M00002, complete in this genome):
(1) Glycerone phosphate <=> D-Glyceraldehyde 3-phosphate. D-Glyceraldehyde 3-phosphate <=> Glycerone phosphate (R01015, EC 5.3.1.1). Catalysed by triosephosphate isomerase (TIM): tpiA (kuro4_25250).
(2) D-Glyceraldehyde 3-phosphate <=> 3-Phospho-D-glyceroyl phosphate. D-Glyceraldehyde 3-phosphate + Orthophosphate + NAD+ <=> 3-Phospho-D-glyceroyl phosphate + NADH + H+ (R01061, EC 1.2.1.12). Catalysed by glyceraldehyde 3-phosphate dehydrogenase (phosphorylating): kuro4_25270.
(3) 3-Phospho-D-glyceroyl phosphate <=> 3-Phospho-D-glycerate. ATP + 3-Phospho-D-glycerate <=> ADP + 3-Phospho-D-glyceroyl phosphate (R01512, EC 2.7.2.3). Catalysed by phosphoglycerate kinase: pgk (kuro4_25260).
(4) 3-Phospho-D-glycerate <=> 2-Phospho-D-glycerate. 2-Phospho-D-glycerate <=> 3-Phospho-D-glycerate (R01518, EC 5.4.2.12). Catalysed by 2,3-bisphosphoglycerate-independent phosphoglycerate mutase: gpmI (kuro4_25240).
(5) 2-Phospho-D-glycerate <=> Phosphoenolpyruvate. 2-Phospho-D-glycerate <=> Phosphoenolpyruvate + H2O (R00658, EC 4.2.1.11). Catalysed by enolase 1/2/3: eno (kuro4_25230), kuro4_28240, kuro4_28300.
(6) Phosphoenolpyruvate => Pyruvate. ATP + Pyruvate <=> ADP + Phosphoenolpyruvate (R00200, EC 2.7.1.40). Catalysed by pyruvate kinase: kuro4_21480.

Threonine biosynthesis, aspartate => homoserine => threonine (module M00018, complete in this genome):
(1) L-Aspartate => 4-Phospho-L-aspartate. Reaction R00480 (kuro4_17610), as in step 1 of module M00527.
(2) 4-Phospho-L-aspartate => L-Aspartate 4-semialdehyde. Reaction R02291 (asd), as in step 2 of module M00527.
(3) L-Aspartate 4-semialdehyde => L-Homoserine. L-Homoserine + NAD+ <=> L-Aspartate 4-semialdehyde + NADH + H+ (R01773, EC 1.1.1.3). Catalysed by homoserine dehydrogenase: kuro4_18560. Alternatively: L-Homoserine + NADP+ <=> L-Aspartate 4-semialdehyde + NADPH + H+ (R01775, EC 1.1.1.3). Catalysed by homoserine dehydrogenase: kuro4_18560.
(4) L-Homoserine => O-Phospho-L-homoserine. ATP + L-Homoserine <=> ADP + O-Phospho-L-homoserine (R01771, EC 2.7.1.39). Catalysed by homoserine kinase: thrB (kuro4_18540).
(5) O-Phospho-L-homoserine => L-Threonine. O-Phospho-L-homoserine + H2O <=> L-Threonine + Orthophosphate (R01466, EC 4.2.3.1). Catalysed by threonine synthase: thrC (kuro4_04340), kuro4_18550, kuro4_26960.

Lysine biosynthesis, mediated by LysW, 2-aminoadipate => lysine (module M00031, complete in this genome):
(1) L-2-Aminoadipate => LysW-gamma-L-alpha-aminoadipate. L-2-Aminoadipate + alpha-Aminoadipate carrier protein LysW + ATP <=> LysW-gamma-L-alpha-aminoadipate + ADP + Orthophosphate (R09775, EC 6.3.2.43). Catalysed by [lysine-biosynthesis-protein LysW]---L-2-aminoadipate ligase: kuro4_23340.
(2) LysW-gamma-L-alpha-aminoadipate => LysW-gamma-L-alpha-aminoadipyl 6-phosphate. LysW-gamma-L-alpha-aminoadipate + ATP <=> LysW-gamma-L-alpha-aminoadipyl 6-phosphate + ADP (R09776, EC 2.7.2.17). Catalysed by [amino group carrier protein]-L-2-aminoadipate/L-glutamate 6-kinase: kuro4_23320.
(3) LysW-gamma-L-alpha-aminoadipyl 6-phosphate => LysW-gamma-L-alpha-aminoadipate 6-semialdehyde. LysW-gamma-L-alpha-aminoadipyl 6-phosphate + NADPH + H+ <=> LysW-gamma-L-alpha-aminoadipate 6-semialdehyde + NADP+ + Orthophosphate (R09777, EC 1.2.1.103). Catalysed by [amino group carrier protein]-6-phospho-L-2-aminoadipate/5-phospho-L-glutamate reductase: argC (kuro4_23330).
(4) LysW-gamma-L-alpha-aminoadipate 6-semialdehyde => LysW-gamma-L-lysine. LysW-gamma-L-alpha-aminoadipate 6-semialdehyde + L-Glutamate <=> LysW-gamma-L-lysine + 2-Oxoglutarate (R09778, EC 2.6.1.118). Catalysed by [amino-group carrier protein]-gamma-(L-lysyl/L-ornithyl)-L-glutamate aminotransferase: argD (kuro4_23310).
(5) LysW-gamma-L-lysine => L-Lysine. LysW-gamma-L-lysine + H2O <=> L-Lysine + alpha-Aminoadipate carrier protein LysW (R09779, EC 3.5.1.130). Catalysed by [amino group carrier protein]-lysine/ornithine hydrolase: kuro4_23300.

Pentose phosphate pathway, non-oxidative phase, fructose-6P => ribose-5P (module M00007, complete in this genome):
(1) D-Fructose 6-phosphate + D-Glyceraldehyde 3-phosphate <=> D-Erythrose 4-phosphate + D-Xylulose 5-phosphate (R01067, EC 2.2.1.1). Catalysed by transketolase: kuro4_09140, kuro4_09150, kuro4_16140, kuro4_16150, kuro4_22430, kuro4_22440.
(2) D-Erythrose 4-phosphate + D-Fructose 6-phosphate <=> Sedoheptulose 7-phosphate + D-Glyceraldehyde 3-phosphate. Sedoheptulose 7-phosphate + D-Glyceraldehyde 3-phosphate <=> D-Erythrose 4-phosphate + D-Fructose 6-phosphate (R08575, EC 2.2.1.2). Catalysed by transaldolase: tal (kuro4_08350).
(3) Sedoheptulose 7-phosphate + D-Glyceraldehyde 3-phosphate <=> D-Ribose 5-phosphate + D-Xylulose 5-phosphate (R01641, EC 2.2.1.1). Catalysed by transketolase: kuro4_09140, kuro4_09150, kuro4_16140, kuro4_16150, kuro4_22430, kuro4_22440.
(4) D-Xylulose 5-phosphate <=> D-Ribulose 5-phosphate. D-Ribulose 5-phosphate <=> D-Xylulose 5-phosphate (R01529, EC 5.1.3.1). Catalysed by ribulose-phosphate 3-epimerase: kuro4_15290.
(5) D-Ribulose 5-phosphate <=> D-Ribose 5-phosphate. D-Ribose 5-phosphate <=> D-Ribulose 5-phosphate (R01056, EC 5.3.1.6). Catalysed by ribose 5-phosphate isomerase B: kuro4_08780.

Proline biosynthesis, glutamate => proline (module M00015, complete in this genome):
(1) L-Glutamate => L-Glutamyl 5-phosphate. ATP + L-Glutamate <=> ADP + L-Glutamyl 5-phosphate (R00239, EC 2.7.2.11). Catalysed by glutamate 5-kinase: kuro4_21470.
(2) L-Glutamyl 5-phosphate => L-Glutamate 5-semialdehyde. L-Glutamate 5-semialdehyde + Orthophosphate + NADP+ <=> L-Glutamyl 5-phosphate + NADPH + H+ (R03313, EC 1.2.1.41). Catalysed by glutamate-5-semialdehyde dehydrogenase: proA (kuro4_21460).
(3) L-Glutamate 5-semialdehyde => (S)-1-Pyrroline-5-carboxylate. L-Glutamate 5-semialdehyde <=> (S)-1-Pyrroline-5-carboxylate + H2O (R03314). Non-enzymatic.
(4) (S)-1-Pyrroline-5-carboxylate => L-Proline. L-Proline + NADP+ <=> (S)-1-Pyrroline-5-carboxylate + NADPH + H+ (R01251, EC 1.5.1.2). Catalysed by pyrroline-5-carboxylate reductase: proC (kuro4_14900).

Arginine biosynthesis, ornithine => arginine (module M00844, complete in this genome):
(1) Carbamoyl phosphate + L-Ornithine => L-Citrulline. Carbamoyl phosphate + L-Ornithine <=> Orthophosphate + L-Citrulline (R01398, EC 2.1.3.3). Catalysed by ornithine carbamoyltransferase: kuro4_09390, argF (kuro4_11410).
(2) L-Citrulline + L-Aspartate => N-(L-Arginino)succinate. ATP + L-Citrulline + L-Aspartate <=> AMP + Diphosphate + N-(L-Arginino)succinate (R01954, EC 6.3.4.5). Catalysed by argininosuccinate synthase: kuro4_11430.
(3) N-(L-Arginino)succinate => L-Arginine + Fumarate. N-(L-Arginino)succinate <=> Fumarate + L-Arginine (R01086, EC 4.3.2.1). Catalysed by argininosuccinate lyase: argH (kuro4_11440).

Cysteine biosynthesis, serine => cysteine (module M00021, complete in this genome):
(1) L-Serine => O-Acetyl-L-serine. L-Serine + Acetyl-CoA <=> O-Acetyl-L-serine + CoA (R00586, EC 2.3.1.30). Catalysed by serine O-acetyltransferase: kuro4_12570.
(2) O-Acetyl-L-serine + Hydrogen sulfide => L-Cysteine. O-Acetyl-L-serine + Hydrogen sulfide <=> L-Cysteine + Acetate (R00897, EC 2.5.1.47). Catalysed by cysteine synthase: cysK1 (kuro4_12560), cysM (kuro4_14770).

Methionine biosynthesis, aspartate => homoserine => methionine (module M00017, partly present):
(1) L-Aspartate => 4-Phospho-L-aspartate. Reaction R00480 (kuro4_17610), as in step 1 of module M00527.
(2) 4-Phospho-L-aspartate => L-Aspartate 4-semialdehyde. Reaction R02291 (asd), as in step 2 of module M00527.
(3) L-Aspartate 4-semialdehyde => L-Homoserine. Reaction R01773 (kuro4_18560), as in step 3 of module M00018. Alternatively: Reaction R01775 (kuro4_18560), as in step 3 of module M00018.
(4) L-Homoserine => O-Succinyl-L-homoserine. Succinyl-CoA + L-Homoserine <=> CoA + O-Succinyl-L-homoserine (R01777, EC 2.3.1.46). Catalysed by homoserine O-acetyltransferase/O-succinyltransferase: metX (kuro4_11290).
(5) O-Succinyl-L-homoserine => L-Cystathionine. Reaction R03260.
(6) From the product of step 3: L-Homoserine => O-Phospho-L-homoserine. Reaction R01771 (thrB), as in step 4 of module M00018.
(7) O-Phospho-L-homoserine => L-Cystathionine. Reaction R13363.
(8) L-Cystathionine => L-Homocysteine. Reaction R01286.
(9) L-Homocysteine => L-Methionine. 5-Methyltetrahydrofolate + L-Homocysteine <=> Tetrahydrofolate + L-Methionine (R00946, EC 2.1.1.13). Catalysed by 5-methyltetrahydrofolate--homocysteine methyltransferase: metH (kuro4_13010).

Tryptophan biosynthesis, chorismate => tryptophan (module M00023, partly present):
(1) Chorismate => Anthranilate. Chorismate + Ammonia <=> Anthranilate + Pyruvate + H2O (R00985, EC 4.1.3.27). Catalysed by anthranilate synthase component I: parB (kuro4_01830). Alternatively: Chorismate + L-Glutamine <=> Anthranilate + Pyruvate + L-Glutamate (R00986, EC 4.1.3.27). Catalysed by anthranilate synthase component I: parB.
(2) Anthranilate => N-(5-Phospho-D-ribosyl)anthranilate. N-(5-Phospho-D-ribosyl)anthranilate + Diphosphate <=> Anthranilate + 5-Phospho-alpha-D-ribose 1-diphosphate (R01073, EC 2.4.2.18). Catalysed by anthranilate phosphoribosyltransferase: trpD (kuro4_23390).
(3) N-(5-Phospho-D-ribosyl)anthranilate <=> 1-(2-Carboxyphenylamino)-1-deoxy-D-ribulose 5-phosphate (R03509, EC 5.3.1.24). Catalysed by phosphoribosylanthranilate isomerase: trpF (kuro4_23410).
(4) 1-(2-Carboxyphenylamino)-1-deoxy-D-ribulose 5-phosphate => Indoleglycerol phosphate. 1-(2-Carboxyphenylamino)-1-deoxy-D-ribulose 5-phosphate <=> Indoleglycerol phosphate + CO2 + H2O (R03508, EC 4.1.1.48). Catalysed by indole-3-glycerol phosphate synthase: trpC (kuro4_23400).
(5) Indoleglycerol phosphate => L-Tryptophan. L-Serine + Indoleglycerol phosphate <=> L-Tryptophan + D-Glyceraldehyde 3-phosphate + H2O (R02722, EC 4.2.1.20). Catalysed by tryptophan synthase alpha chain: trpA (kuro4_23430); tryptophan synthase beta chain: trpB_2 (kuro4_23420); tryptophan synthase beta chain: trpB_1 (kuro4_05980).

Ornithine biosynthesis, mediated by LysW, glutamate => ornithine (module M00763, partly present):
(1) L-Glutamate => LysW-L-glutamate. Reaction R10929.
(2) LysW-L-glutamate => LysW-L-glutamyl 5-phosphate. LysW-L-glutamate + ATP <=> LysW-L-glutamyl 5-phosphate + ADP (R10930, EC 2.7.2.19). Catalysed by [amino group carrier protein]-L-2-aminoadipate/L-glutamate 6-kinase: kuro4_23320.
(3) LysW-L-glutamyl 5-phosphate => LysW-L-glutamate 5-semialdehyde. LysW-L-glutamyl 5-phosphate + NADPH + H+ <=> LysW-L-glutamate 5-semialdehyde + NADP+ + Orthophosphate (R10931, EC 1.2.1.106). Catalysed by [amino group carrier protein]-6-phospho-L-2-aminoadipate/5-phospho-L-glutamate reductase: argC.
(4) LysW-L-glutamate 5-semialdehyde => LysW-L-ornithine. LysW-L-glutamate 5-semialdehyde + L-Glutamate <=> LysW-L-ornithine + 2-Oxoglutarate (R10932, EC 2.6.1.-). Catalysed by [amino-group carrier protein]-gamma-(L-lysyl/L-ornithyl)-L-glutamate aminotransferase: argD.
(5) LysW-L-ornithine => L-Ornithine. LysW-L-ornithine + H2O <=> L-Ornithine + alpha-Aminoadipate carrier protein LysW (R10933, EC 3.5.1.132). Catalysed by [amino group carrier protein]-lysine/ornithine hydrolase: kuro4_23300.

Phenylalanine biosynthesis, chorismate => phenylpyruvate => phenylalanine (module M00024, partly present):
(1) Chorismate <=> Prephenate (R01715, EC 5.4.99.5). Catalysed by chorismate mutase: kuro4_20600; chorismate mutase: kuro4_18570.
(2) Prephenate => Phenylpyruvate. Prephenate <=> Phenylpyruvate + H2O + CO2 (R01373, EC 4.2.1.51). Catalysed by prephenate dehydratase: kuro4_13350.
(3) Phenylpyruvate => L-Phenylalanine. L-Phenylalanine + 2-Oxoglutarate <=> Phenylpyruvate + L-Glutamate (R00694, EC 2.6.1.1, 2.6.1.9). Catalysed by aspartate aminotransferase: kuro4_21530; histidinol-phosphate aminotransferase: hisC, kuro4_14790.

Tyrosine biosynthesis, chorismate => HPP => tyrosine (module M00025, partly present):
(1) Chorismate => Prephenate. Reaction R01715 (kuro4_20600, kuro4_18570), as in step 1 of module M00024.
(2) Prephenate => 3-(4-Hydroxyphenyl)pyruvate. Prephenate + NAD+ <=> 3-(4-Hydroxyphenyl)pyruvate + CO2 + NADH + H+ (R01728, EC 1.3.1.12). Catalysed by prephenate dehydrogenase: tyrA (kuro4_24640).
(3) 3-(4-Hydroxyphenyl)pyruvate => L-Tyrosine. L-Tyrosine + 2-Oxoglutarate <=> 3-(4-Hydroxyphenyl)pyruvate + L-Glutamate (R00734, EC 2.6.1.1, 2.6.1.9). Catalysed by aspartate aminotransferase: kuro4_21530; histidinol-phosphate aminotransferase: hisC, kuro4_14790.

Isoleucine biosynthesis, pyruvate => 2-oxobutanoate (module M00535, partly present):
(1) Pyruvate => (R)-2-Methylmalate. Reaction R07399.
(2) (R)-2-Methylmalate => 2-Methylmaleate. (R)-2-Methylmalate <=> 2-Methylmaleate + H2O (R03896, EC 4.2.1.35). Catalysed by 3-isopropylmalate/(R)-2-methylmalate dehydratase large subunit: leuC_1 (kuro4_04510), leuC_2 (kuro4_24970), kuro4_27070; 3-isopropylmalate/(R)-2-methylmalate dehydratase small subunit: kuro4_04520, kuro4_27080.
(3) 2-Methylmaleate => D-erythro-3-Methylmalate. 2-Methylmaleate + H2O <=> D-erythro-3-Methylmalate (R03898, EC 4.2.1.35). Catalysed by 3-isopropylmalate/(R)-2-methylmalate dehydratase large subunit: leuC_1, leuC_2, kuro4_27070; 3-isopropylmalate/(R)-2-methylmalate dehydratase small subunit: kuro4_04520, kuro4_27080.
(4) D-erythro-3-Methylmalate => 2-Oxobutanoate. 2-Oxobutanoate + CO2 + NADH + H+ <=> D-erythro-3-Methylmalate + NAD+ (R00994, EC 1.1.1.85). Catalysed by 3-isopropylmalate dehydrogenase: kuro4_24960.

Isoleucine biosynthesis, threonine => 2-oxobutanoate => isoleucine (module M00570, partly present):
(1) L-Threonine => 2-Oxobutanoate. L-Threonine <=> 2-Oxobutanoate + Ammonia (R00996, EC 4.3.1.19). Catalysed by threonine dehydratase: kuro4_01530, kuro4_05510.
(2) 2-Oxobutanoate => (S)-2-Aceto-2-hydroxybutanoate. Reaction R08648.
(3) (S)-2-Aceto-2-hydroxybutanoate => (R)-3-Hydroxy-3-methyl-2-oxopentanoate. Reaction R05069.
(4) (R)-3-Hydroxy-3-methyl-2-oxopentanoate => (R)-2,3-Dihydroxy-3-methylpentanoate. Reaction R05068.
(5) (R)-2,3-Dihydroxy-3-methylpentanoate => (S)-3-Methyl-2-oxopentanoic acid. (R)-2,3-Dihydroxy-3-methylpentanoate <=> (S)-3-Methyl-2-oxopentanoic acid + H2O (R05070, EC 4.2.1.9). Catalysed by dihydroxy-acid dehydratase: ilvD_1 (kuro4_10920), ilvD_2 (kuro4_12750), ilvD_3 (kuro4_14040), ilvD_4 (kuro4_14110), kuro4_19550, kuro4_20090.
(6) (S)-3-Methyl-2-oxopentanoic acid <=> L-Isoleucine. L-Isoleucine + 2-Oxoglutarate <=> (S)-3-Methyl-2-oxopentanoic acid + L-Glutamate (R02199, EC 2.6.1.42). Catalysed by branched-chain amino acid aminotransferase: ilvE (kuro4_01240).

Serine biosynthesis, glycerate-3P => serine (module M00020, partly present):
(1) 3-Phospho-D-glycerate <=> 3-Phosphonooxypyruvate. 3-Phospho-D-glycerate + NAD+ <=> 3-Phosphonooxypyruvate + NADH + H+ (R01513, EC 1.1.1.95). Catalysed by D-3-phosphoglycerate dehydrogenase / 2-oxoglutarate reductase: kuro4_09050, kuro4_09430, kuro4_09570, kuro4_12040, kuro4_12930, kuro4_20110, kuro4_26670, kuro4_27360.
(2) 3-Phosphonooxypyruvate <=> O-Phospho-L-serine. Reaction R04173.
(3) O-Phospho-L-serine => L-Serine. O-Phospho-L-serine + H2O <=> L-Serine + Orthophosphate (R00582, EC 3.1.3.3). Catalysed by phosphoserine phosphatase: pgmA (kuro4_09060).

Formaldehyde assimilation, ribulose monophosphate pathway (module M00345, partly present):
(1) D-Ribulose 5-phosphate + Formaldehyde <=> D-arabino-Hex-3-ulose 6-phosphate. Reaction R05338.
(2) D-arabino-Hex-3-ulose 6-phosphate <=> D-Fructose 6-phosphate. Reaction R05339.
(3) D-Fructose 6-phosphate <=> D-Fructose 1,6-bisphosphate. ATP + D-Fructose 6-phosphate <=> ADP + D-Fructose 1,6-bisphosphate (R00756, EC 2.7.1.11). Catalysed by 6-phosphofructokinase 1: pfkA_1 (kuro4_09120), pfkA_2 (kuro4_26940); ATP-dependent phosphofructokinase / diphosphate-dependent phosphofructokinase: pfkA_3 (kuro4_28150).
(4) D-Fructose 1,6-bisphosphate <=> D-Glyceraldehyde 3-phosphate. D-Fructose 1,6-bisphosphate <=> Glycerone phosphate + D-Glyceraldehyde 3-phosphate (R01068, EC 4.1.2.13). Catalysed by fructose 1,6-bisphosphate aldolase/phosphatase: fbp (kuro4_09100); fructose-bisphosphate aldolase, class II: kuro4_08340, kuro4_16650.

Further reactions:
  (R)-2,3-Dihydroxy-3-methylbutanoate => 3-Methyl-2-oxobutanoic acid. (R)-2,3-Dihydroxy-3-methylbutanoate <=> 3-Methyl-2-oxobutanoic acid + H2O (R04441, EC 4.2.1.9). Catalysed by dihydroxy-acid dehydratase: ilvD_1, ilvD_2, ilvD_3, ilvD_4, kuro4_19550, kuro4_20090.
  3-Methyl-2-oxobutanoic acid <=> L-Valine. L-Valine + 2-Oxoglutarate <=> 3-Methyl-2-oxobutanoic acid + L-Glutamate (R01214, EC 2.6.1.42). Catalysed by branched-chain amino acid aminotransferase: ilvE.
  N-Succinyl-LL-2,6-diaminoheptanedioate => LL-2,6-Diaminoheptanedioate. N-Succinyl-LL-2,6-diaminoheptanedioate + H2O <=> Succinate + LL-2,6-Diaminoheptanedioate (R02734, EC 3.5.1.18). Catalysed by succinyl-diaminopimelate desuccinylase: kuro4_08380, kuro4_12450, kuro4_19300.
  N-Acetyl-L-citrulline => L-Citrulline. N-Acetyl-L-citrulline + H2O <=> Acetate + L-Citrulline (R09107, EC 3.5.1.16). Catalysed by acetylornithine deacetylase: argE (kuro4_06150).
  L-Methionine => S-Adenosyl-L-methionine. Orthophosphate + Diphosphate + S-Adenosyl-L-methionine <=> ATP + L-Methionine + H2O (R00177, EC 2.5.1.6). Catalysed by S-adenosylmethionine synthetase: metK (kuro4_23220).
  N-Acetylornithine => L-Ornithine. N-Acetylornithine + H2O <=> Acetate + L-Ornithine (R00669, EC 3.5.1.16). Catalysed by acetylornithine deacetylase: argE.
  L-Arginine => L-Ornithine + Urea. L-Arginine + H2O <=> L-Ornithine + Urea (R00551, EC 3.5.3.1). Catalysed by arginase: kuro4_10930.
  L-Arogenate => L-Phenylalanine. L-Arogenate <=> L-Phenylalanine + H2O + CO2 (R00691, EC 4.2.1.51). Catalysed by prephenate dehydratase: kuro4_13350.
  D-Ribose 5-phosphate => 5-Phospho-alpha-D-ribose 1-diphosphate. ATP + D-Ribose 5-phosphate <=> AMP + 5-Phospho-alpha-D-ribose 1-diphosphate (R01049, EC 2.7.6.1). Catalysed by ribose-phosphate pyrophosphokinase: prs (kuro4_02950).
  Pyruvate => Oxaloacetate. ATP + Pyruvate + HCO3- <=> ADP + Orthophosphate + Oxaloacetate (R00344, EC 6.4.1.1). Catalysed by pyruvate carboxylase subunit B: kuro4_07310.
  3-Methyl-2-oxobutanoic acid => alpha-Isopropylmalate. alpha-Isopropylmalate + CoA <=> Acetyl-CoA + 3-Methyl-2-oxobutanoic acid + H2O (R01213, EC 2.3.3.13). Catalysed by 2-isopropylmalate synthase: leuA (kuro4_24980).
  alpha-Isopropylmalate => (2R,3S)-3-Isopropylmalate. (2R,3S)-3-Isopropylmalate <=> alpha-Isopropylmalate (R10170, EC 4.2.1.33). Catalysed by 3-isopropylmalate/(R)-2-methylmalate dehydratase large subunit: leuC_1, leuC_2, kuro4_27070; 3-isopropylmalate/(R)-2-methylmalate dehydratase small subunit: kuro4_04520, kuro4_27080.
  (2R,3S)-3-Isopropylmalate => 4-Methyl-2-oxopentanoate. (2R,3S)-3-Isopropylmalate + NAD+ <=> 4-Methyl-2-oxopentanoate + CO2 + NADH + H+ (R10052, EC 1.1.1.85). Catalysed by 3-isopropylmalate dehydrogenase: kuro4_24960.
  L-Aspartate <=> Oxaloacetate. L-Aspartate + 2-Oxoglutarate <=> Oxaloacetate + L-Glutamate (R00355, EC 2.6.1.1). Catalysed by aspartate aminotransferase: kuro4_21530.
  L-Glutamate => L-Glutamine. ATP + L-Glutamate + Ammonia <=> ADP + Orthophosphate + L-Glutamine (R00253, EC 6.3.1.2). Catalysed by glutamine synthetase: kuro4_22160.
  L-Threonine <=> Glycine. L-Threonine <=> Glycine + Acetaldehyde (R00751, EC 4.1.2.48). Catalysed by threonine aldolase: kuro4_19710.
  Glycine <=> L-Serine. 5,10-Methylenetetrahydrofolate + Glycine + H2O <=> Tetrahydrofolate + L-Serine (R00945, EC 2.1.2.1). Catalysed by glycine hydroxymethyltransferase: kuro4_08800.
  L-Serine => Pyruvate. L-Serine <=> Pyruvate + Ammonia (R00220, EC 4.3.1.17, 4.3.1.19). Catalysed by L-serine dehydratase: kuro4_01510, kuro4_01520; threonine dehydratase: kuro4_01530, kuro4_05510.
  (S)-1-Pyrroline-5-carboxylate => L-Proline. L-Proline + NAD+ <=> (S)-1-Pyrroline-5-carboxylate + NADH + H+ (R01248, EC 1.5.1.2). Catalysed by pyrroline-5-carboxylate reductase: proC.
  O-Phospho-L-serine => L-Cysteine. O-Phospho-L-serine + Hydrogen sulfide <=> L-Cysteine + Orthophosphate (R07274, EC 2.5.1.47). Catalysed by cysteine synthase: cysK1, cysM.
  L-Histidinol => L-Histidine. L-Histidinol + 2 NAD+ + H2O <=> L-Histidine + 2 NADH + 2 H+ (R01158, EC 1.1.1.23). Catalysed by histidinol dehydrogenase: hisD.
  L-Leucine <=> 4-Methyl-2-oxopentanoate. L-Leucine + 2-Oxoglutarate <=> 4-Methyl-2-oxopentanoate + L-Glutamate (R01090, EC 2.6.1.42). Catalysed by branched-chain amino acid aminotransferase: ilvE.

Modules complete in this genome:
  Lysine biosynthesis, DAP aminotransferase pathway, aspartate => lysine (M00527)
  Cysteine biosynthesis, serine => cysteine (M00021)
  Shikimate pathway, phosphoenolpyruvate + erythrose-4P => chorismate (M00022)
  Histidine biosynthesis, PRPP => histidine (M00026)
  Lysine biosynthesis, mediated by LysW, 2-aminoadipate => lysine (M00031)
  Glycolysis, core module involving three-carbon compounds (M00002)
  PRPP biosynthesis, ribose-5P => PRPP (M00005)
  Pentose phosphate pathway, non-oxidative phase, fructose-6P => ribose-5P (M00007)
  Proline biosynthesis, glutamate => proline (M00015)
  Threonine biosynthesis, aspartate => homoserine => threonine (M00018)
  Leucine biosynthesis, 2-oxoisovalerate => 2-oxoisocaproate (M00432)
  Arginine biosynthesis, ornithine => arginine (M00844)
